filtered-Reactions.tbl (DriesClose/Validation-PaRMMoSaHN): amygdalin and prunasin degradation
Organism: an organism or community that the file does not name
3 reactions and 1 gene.

reaction | equation | compartment | EC | gene rule | PMID
(R)-Prunasin beta-D-glucohydrolase | H2O + (R)-Prunasin -> D-Glucose + Mandelonitrile | cytosol | 3.2.1.118 | KDHFCO_01655 | -
(R)-Prunasin beta-D-glucohydrolase | H2O + (R)-Prunasin -> beta-D-Glucose + Mandelonitrile | cytosol | 3.2.1.118 | KDHFCO_01655 | -
(R)-Prunasin beta-D-glucohydrolase | H2O + (R)-Prunasin -> Mandelonitrile + ALPHA-D-GLUCOSE | cytosol | 3.2.1.118 | KDHFCO_01655 | -